45979.5 (emmamglass/ProbioticsAndWomensHealth): Drug metabolism - cytochrome P450
Organism: Nocardia pseudobrasiliensis
8 reactions and 24 genes.
The model file names no subsystems; reactions are grouped by the subsystem or pathway that their identifiers have in BiGG, VMH, KEGG or MetaCyc, so a group may be only a fragment of its pathway.
Gene identifiers with a prefix, such as nbr:O3I_022645, appear to be sequence matches in KEGG and can belong to other species.

- Demethylcitalopram + H2O + O2 -> Methanamine + Citalopram aldehyde + H2O2 in the cytosol. Demethylcitalopram:Oxygen Oxidoreductase(Deaminating)(Flavin-Containing) (EC 1.4.3.4), encoded by nbr:O3I_022645 or ntp:CRH09_31970 or noz:DMB37_35965.
- Citalopram + H2O + O2 <-> (CH3)2NH + H2O2 + Citalopram aldehyde in the cytosol. Citalopram:oxygen oxidoreductase(deaminating)(flavin-containing) (EC 1.4.3.4), encoded by nbr:O3I_022645 or ntp:CRH09_31970 or noz:DMB37_35965.
- Didemethylcitalopram + H2O + O2 -> NH3 + H2O2 + Citalopram aldehyde in the cytosol. Didemethylcitalopram:Oxygen Oxidoreductase(Deaminating)(Flavin-Containing) (EC 1.4.3.4), encoded by nbr:O3I_022645 or ntp:CRH09_31970 or noz:DMB37_35965.
- 2-Phenyl-1,3-propanediol monocarbamate + NAD <-> 3-Carbamoyl-2-phenylpropionaldehyde + NADH + H+ in the cytosol. 2-phenyl-1,3-propanediol monocarbamate:NAD+ oxidoreductase (EC 1.1.1.1), encoded by nno:NONO_c14340 or bts:Btus_1061 or sma:SAVERM_7169 or bts:Btus_1549 or bxe:Bxe_C1266 or ntp:CRH09_16320 or bxe:Bxe_B1066 or nfa:NFA_38820 or hya:HY04AAS1_1631 or lbj:LBJ_2359 or bpe:BP0777.
- 4-Hydroxy-5-phenyltetrahydro-1,3-oxazin-2-one + NAD -> 5-Phenyl-1,3-oxazinane-2,4-dione + NADH + H+ in the cytosol. 4-hydroxy-5-phenyltetrahydro-1,3-oxazin-2-one:NAD+ oxidoreductase (EC 1.1.1.1), encoded by nno:NONO_c14340 or bts:Btus_1061 or sma:SAVERM_7169 or bts:Btus_1549 or bxe:Bxe_C1266 or ntp:CRH09_16320 or bxe:Bxe_B1066 or nfa:NFA_38820 or hya:HY04AAS1_1631 or lbj:LBJ_2359 or bpe:BP0777.
- Aldophosphamide + NADH + H+ <-> Alcophosphamide + NAD in the cytosol. alcophosphamide:NAD+ oxidoreductase (EC 1.1.1.1), encoded by nno:NONO_c14340 or bts:Btus_1061 or sma:SAVERM_7169 or bts:Btus_1549 or bxe:Bxe_C1266 or ntp:CRH09_16320 or bxe:Bxe_B1066 or nfa:NFA_38820 or hya:HY04AAS1_1631 or lbj:LBJ_2359 or bpe:BP0777.
- Tamoxifen + NADPH + O2 <-> Tamoxifen N-oxide + H2O + NADP in the cytosol. tamoxifen,NADPH:oxygen oxidoreductase (N-oxide-forming) (EC 1.14.13.8), encoded by toq:HCG51_04390 or lbi:LEPBI_I0245 or arm:ART_0414 or ngg:RG540_CH27140 or ntp:CRH09_31240.
- GSH + Aldophosphamide <-> 4-Glutathionyl cyclophosphamide + H2O in the cytosol. 4-Glutathionyl Cyclophosphamide Hydrolase (EC 2.5.1.18), encoded by hsi:BOX17_13615 or syr:SynRCC307_0797 or abs:AZOBR_p1130155 or bbt:BBta_6889 or app:CAP2UW1_3233.